BPE_RA11 (Devlin-Moyer/macaw), a genome-scale metabolic model of an organism or community that the file does not name: subsystems with one or two reactions (part 5 of 5)

L-phenylalanine degradation I (aerobic)
1. pterin-4-alpha-carbinolamine dehydratase;pterin-4alpha-carbinolamine dehydratase (RXN-7908), EC 4.2.1.96
   4alpha-hydroxy-tetrahydrobiopterin -> 7,8-di-H-biopterin + H2O  (system)
   Genes: BP3325

UDP-alpha-D-glucuronate biosynthesis (from UDP-glucose)
1. UDP-glucose 6-dehydrogenase;UDP-glucose dehydrogenase (UGD-RXN), EC 1.1.1.22
   UDP-alpha-D-glucose + 2 NAD+ + H2O -> 2 NADH + 3 H+ + UDP-alpha-D-glucuronate  (system)
   Genes: BP3728

3,6-anhydro-alpha-L-galactopyranose degradation
1. 2-dehydro-3-deoxy-D-gluconate 5-dehydrogenase;2,5-didehydro-3-deoxy-L-galactonate 5-reductase;2-keto-3-deoxy-D-gluconate dehydrogenase (1.1.1.127-RXN), EC 1.1.1.127
   2-dehydro-3-deoxy-D-gluconate + NAD+ <-> 3-deoxy-D-glycero-2,5-hexodiulosonate + NADH + H+  (system)
   Genes: BP0229

4-deoxy-L-threo-hex-4-enopyranuronate degradation
1. 2-dehydro-3-deoxy-D-gluconate 5-dehydrogenase;2,5-didehydro-3-deoxy-L-galactonate 5-reductase;2-keto-3-deoxy-D-gluconate dehydrogenase (1.1.1.127-RXN), EC 1.1.1.127
   2-dehydro-3-deoxy-D-gluconate + NAD+ <-> 3-deoxy-D-glycero-2,5-hexodiulosonate + NADH + H+  (system)
   Genes: BP0229

L-citrulline degradation
1. ornithine carbamoyltransferase;ornithine carbamoyltransferase, catabolic;L-ornithine carbamoyltransferase (ORNCARBAMTRANSFER-RXN), EC 2.1.3.3
   carbamoyl phosphate + L-ornithine <-> L-citrulline + H+ + phosphate  (system)
   Genes: BP3538

sitosterol degradation to androstenedione
1. 3-oxo-23,24-bisnorchol-4-en-17-ol-22-oyl-CoA lyase (RXN-12745)
   17-hydroxy-3-oxo-4-pregnane-20-carboxyl-CoA -> androst-4-ene-3,17-dione + propanoyl-CoA  (system)
   Genes: BP0026 or BP0332 or BP0636 or BP1784 or BP2557
2. 3-oxo-23,24-bisnorchol-4-en-22-oyl-CoA dehydrogenase (RXN-12743)
   an oxidized electron carrier + 3-oxo-4-pregnene-20-carboxyl-CoA -> 3-oxo-4,17-pregnadiene-20-carboxyl-CoA + A(H2)  (system)
   Genes: BP0420

4-aminobutanoate degradation II
1. 4-aminobutyrate aminotransferase;gamma-aminobutyrate transaminase;4-aminobutyrate transaminase (GABATRANSAM-RXN), EC 2.6.1.19
   2-oxoglutarate + 4-aminobutanoate <-> L-glutamate + succinate semialdehyde  (system)
   Genes: BP1977 or BP2298

GABA shunt
1. 4-aminobutyrate aminotransferase;gamma-aminobutyrate transaminase;4-aminobutyrate transaminase (GABATRANSAM-RXN), EC 2.6.1.19
   2-oxoglutarate + 4-aminobutanoate <-> L-glutamate + succinate semialdehyde  (system)
   Genes: BP1977 or BP2298

4-aminobutanoate degradation I
1. 4-aminobutyrate aminotransferase;gamma-aminobutyrate transaminase;4-aminobutyrate transaminase (GABATRANSAM-RXN), EC 2.6.1.19
   2-oxoglutarate + 4-aminobutanoate <-> L-glutamate + succinate semialdehyde  (system)
   Genes: BP1977 or BP2298

ornithine lipid biosynthesis
1. L-ornithine N 3-hydroxy acyltransferase (RXN-12431)
   L-ornithine + (R)-3-Hydroxyacyl-[acyl-carrier protein] -> Acyl carrier protein + LYSO-ORNITHINE-LIPIDS + H+  (system)
   Genes: BP1074

L-lactaldehyde degradation (anaerobic)
1. L-lactaldehyde reductase;L-1,2-propanediol oxidoreductase (LACTALDREDUCT-RXN), EC 1.1.1.77
   NAD+ + (S)-propane-1,2-diol <-> (S)-lactaldehyde + NADH + H+  (system)
   Genes: BP2820

penicillin G and penicillin V biosynthesis
1. phenylacetyl-CoA ligase;phenylacetate-CoA ligase (RXN-10819), EC 6.2.1.30
   ATP + CoA + phenylacetate -> AMP + phenylacetyl-CoA + diphosphate  (system)
   Genes: BP2098 or BP2675 or BP3189

phenylacetate degradation II (anaerobic)
1. phenylacetyl-CoA ligase;phenylacetate-CoA ligase (RXN-10819), EC 6.2.1.30
   ATP + CoA + phenylacetate -> AMP + phenylacetyl-CoA + diphosphate  (system)
   Genes: BP2098 or BP2675 or BP3189

L-phenylalanine degradation IV (mammalian, via side chain)
1. phenylacetyl-CoA ligase;phenylacetate-CoA ligase (RXN-10819), EC 6.2.1.30
   ATP + CoA + phenylacetate -> AMP + phenylacetyl-CoA + diphosphate  (system)
   Genes: BP2098 or BP2675 or BP3189

4-nitrobenzoate degradation
1. 4-nitrobenzoate reductase (R364-RXN)
   4-nitrobenzoate + 2 NADH-P-OR-NOP + 2 H+ -> 4-hydroxylaminobenzoate + 2 NAD(P)+ + H2O  (system)
   Genes: BP3845

4-chloro-2-methylphenoxyacetate degradation
1. 4-chloro-2-methylphenoxyacetate dioxygenase (RXN-9864)
   2-oxoglutarate + 4-chloro-2-methylphenoxyacetate + oxygen -> CO2 + 2-methyl-4-chlorophenol + glyoxylate + succinate  (system)
   Genes: BP1665

gamma-resorcylate degradation I
1. gamma-resorcylate decarboxylase (RXN-17555), EC 4.1.1.103
   gamma-resorcylate + H+ <-> CO2 + resorcinol  (system)
   Genes: BP0578

gamma-resorcylate degradation II
1. gamma-resorcylate decarboxylase (RXN-17555), EC 4.1.1.103
   gamma-resorcylate + H+ <-> CO2 + resorcinol  (system)
   Genes: BP0578

ubiquinol-9 biosynthesis (prokaryotic)
1. 5-demethoxyubiquinol hydroxylase (RXN-9243)
   6-methoxy-3-methyl-2-all-trans-nonaprenyl-1,4-benzoquinol + A(H2) + oxygen -> an oxidized electron carrier + 3-demethylubiquinol-9 + H2O  (system)
   Genes: BP3152

ubiquinol-9 biosynthesis (eukaryotic)
1. 5-demethoxyubiquinol hydroxylase (RXN-9243)
   6-methoxy-3-methyl-2-all-trans-nonaprenyl-1,4-benzoquinol + A(H2) + oxygen -> an oxidized electron carrier + 3-demethylubiquinol-9 + H2O  (system)
   Genes: BP3152

oleate biosynthesis IV (anaerobic)
1. (R)-3-hydroxydodecanoyl-[acp] dehydratase;(R)3-hydroxydodecanoyl-[acp]-[acyl-carrier protein]hydro-lyase (trans-dodeca-2-enoyl-[acyl-carrier-protein]-forming);(3R)-3-hydroxydodecanoyl dehydratase;3-hydroxydodecanoyl-[acyl-carrier protein] dehydratase;(3R)-3-hydroxydodecanoyl-[acyl-carrier protein] dehydratase (RXN-9533), EC 2.3.1.86, 2.3.1.85, 4.2.1.59
   D-3-Hydroxydodecanoyl-[acp] -> (2E)-Dodecenoyl-[acp] + H2O  (system)
   Genes: BP1430

cardiolipin biosynthesis I
1. cardiolipin synthase (CARDIOLIPSYN-RXN)
   2 L-1-PHOSPHATIDYL-GLYCEROL -> CARDIOLIPIN + glycerol  (system)
   Genes: BP0711 or BP1339 or BP2225 or BP3518
2. phosphatidylglycerophosphate synthase;phosphatidylglycerolphosphate synthase;CDP-diacylglycerol--glycerol-3-phosphate 3-phosphatidyltransferase;CDP-diacylglycerol glycerol-3-phosphate 3-phosphatidyltransferase (PHOSPHAGLYPSYN-RXN), EC 2.7.8.5
   CDP-DAG + sn-glycerol 3-phosphate -> CMP + 1-(3-sn-phosphatidyl)-sn-glycerol 3-phosphate + H+  (system)
   Genes: BP2082

3-hydroxy-4-methyl-anthranilate biosynthesis II
1. indoleamine 2,3-dioxygenase;tryptophan dioxygenase;tryptophan 2,3-dioxygenase (RXN-8665), EC 1.13.11.11, 1.13.11.52
   oxygen + L-tryptophan -> N-formylkynurenine  (system)
   Genes: BP1233
2. kynurenine formamidase;arylformamidase (ARYLFORMAMIDASE-RXN), EC 3.5.1.9
   N-formylkynurenine + H2O -> L-kynurenine + formate + H+  (system)
   Genes: BP0300

3-hydroxy-4-methyl-anthranilate biosynthesis I
1. indoleamine 2,3-dioxygenase;tryptophan dioxygenase;tryptophan 2,3-dioxygenase (RXN-8665), EC 1.13.11.11, 1.13.11.52
   oxygen + L-tryptophan -> N-formylkynurenine  (system)
   Genes: BP1233
2. kynurenine formamidase;arylformamidase (ARYLFORMAMIDASE-RXN), EC 3.5.1.9
   N-formylkynurenine + H2O -> L-kynurenine + formate + H+  (system)
   Genes: BP0300

L-tryptophan degradation to 2-amino-3-carboxymuconate semialdehyde
1. indoleamine 2,3-dioxygenase;tryptophan dioxygenase;tryptophan 2,3-dioxygenase (RXN-8665), EC 1.13.11.11, 1.13.11.52
   oxygen + L-tryptophan -> N-formylkynurenine  (system)
   Genes: BP1233
2. kynurenine formamidase;arylformamidase (ARYLFORMAMIDASE-RXN), EC 3.5.1.9
   N-formylkynurenine + H2O -> L-kynurenine + formate + H+  (system)
   Genes: BP0300

inosine 5'-phosphate degradation
1. inosine-5'-monophosphate dehydrogenase;IMP dehydrogenase (IMP-DEHYDROG-RXN), EC 1.1.1.205
   IMP + NAD+ + H2O <-> NADH + H+ + XMP  (system)
   Genes: BP2625

adenosine nucleotides degradation I
1. inosine-5'-monophosphate dehydrogenase;IMP dehydrogenase (IMP-DEHYDROG-RXN), EC 1.1.1.205
   IMP + NAD+ + H2O <-> NADH + H+ + XMP  (system)
   Genes: BP2625

methylthiopropanoate degradation I (cleavage)
1. 3-methylmercaptopropionyl-CoA dehydrogenase (RXN-12572)
   3-(methylthio)propionyl-CoA + FAD + H+ -> 3-(methylthio)acryloyl-CoA + FADH2  (system)
   Genes: BP0964
   Evidence: PMID 21562561

sulfite oxidation V (SoeABC)
1. sulfite dehydrogenase (RXN-15349), EC 1.8.5.6
   Menaquinones + sulfite + H2O -> MQH2 + sulfate  (system)
   Genes: BP0431

iso-bile acids biosynthesis II
1. 3-oxo-lithocholate 3-dehydrogenase;isolithocholate 3-dehydrogenase (RXN-17395), EC 1.1.1.393
   isolithocholate + NADP+ <-> 3-oxo-5beta-cholan-24-oate + NADPH + H+  (system)
   Genes: BP1581
2. 3-oxo-deoxycholate 3-dehydrogenase (RXN-17387), EC 1.1.1.393
   isodeoxycholate + NADP+ <-> 12alpha-hydroxy-3-oxo-5beta-cholan-24-oate + NADPH + H+  (system)
   Genes: BP1581

toluene degradation to benzoyl-CoA (anaerobic)
1. phenylitaconyl-CoA hydratase (RXN-902), EC 4.2.1.17
   (E)-2-benzylidenesuccinyl-CoA + H2O -> 2-carboxymethyl-3-hydroxyphenylpropanoyl-CoA  (system)
   Genes: BP3706 or BP3848
2. 3-hydroxyacyl-CoA dehydrogenase (RXN-905), EC 1.1.1.35
   2-carboxymethyl-3-hydroxyphenylpropanoyl-CoA + NAD+ -> benzoylsuccinyl-CoA + NADH + H+  (system)
   Genes: BP0219 or BP2554

2,5-xylenol and 3,5-xylenol degradation
1. (R)-2-methylmalate hydro-lyase (2-methylmaleate-forming) (R-2-METHYLMALATE-DEHYDRATASE-RXN), EC 4.2.1.35
   (R)-citramalate <-> citraconate + H2O  (system)
   Genes: BP1356 or BP1482

rosmarinic acid biosynthesis II
1. hydroxyphenyllactate dehydrogenase;R(+)-3,4-dihydroxyphenyllactate:NADP+ oxidoreductase (RXN-7632), EC 1.1.1.237
   3,4-dihydroxyphenylpyruvate + NADPH + H+ -> (R)-3- (3,4-dihydroxyphenyl)lactate + NADP+  (system)
   Genes: BP0379

dTDP-L-daunosamine biosynthesis
1. dTDP-glucose 4,6-dehydratase;dTDP-glucose-4,6-dehydratase;dTDP-D-glucose 4,6-dehydratase (DTDPGLUCDEHYDRAT-RXN), EC 4.2.1.46
   dTDP-alpha-D-glucose -> dTDP-4-dehydro-6-deoxy-alpha-D-glucopyranose + H2O  (system)
   Genes: BP0109
2. dTDP-4-dehydrorhamnose 3,5-epimerase;dTDP-4-dehydro-6-deoxy-alpha-D-glucose 3,5-epimerase;dTDP-4-keto-6-deoxyglucose 3,5-epimerase;dTDP-4-dehydro-6-deoxy-glucose-3,5-epimerase (DTDPDEHYDRHAMEPIM-RXN), EC 5.1.3.13
   dTDP-4-dehydro-6-deoxy-alpha-D-glucopyranose -> dTDP-4-dehydro-beta-L-rhamnose  (system)
   Genes: BP0107

dTDP-D-ravidosamine and dTDP-4-acetyl-D-ravidosamine biosynthesis
1. dTDP-glucose 4,6-dehydratase;dTDP-glucose-4,6-dehydratase;dTDP-D-glucose 4,6-dehydratase (DTDPGLUCDEHYDRAT-RXN), EC 4.2.1.46
   dTDP-alpha-D-glucose -> dTDP-4-dehydro-6-deoxy-alpha-D-glucopyranose + H2O  (system)
   Genes: BP0109

dTDP-beta-L-digitoxose biosynthesis
1. dTDP-glucose 4,6-dehydratase;dTDP-glucose-4,6-dehydratase;dTDP-D-glucose 4,6-dehydratase (DTDPGLUCDEHYDRAT-RXN), EC 4.2.1.46
   dTDP-alpha-D-glucose -> dTDP-4-dehydro-6-deoxy-alpha-D-glucopyranose + H2O  (system)
   Genes: BP0109

dTDP-D-forosamine biosynthesis
1. dTDP-glucose 4,6-dehydratase;dTDP-glucose-4,6-dehydratase;dTDP-D-glucose 4,6-dehydratase (DTDPGLUCDEHYDRAT-RXN), EC 4.2.1.46
   dTDP-alpha-D-glucose -> dTDP-4-dehydro-6-deoxy-alpha-D-glucopyranose + H2O  (system)
   Genes: BP0109

dTDP-D-olivose, dTDP-D-oliose and dTDP-D-mycarose biosynthesis
1. dTDP-glucose 4,6-dehydratase;dTDP-glucose-4,6-dehydratase;dTDP-D-glucose 4,6-dehydratase (DTDPGLUCDEHYDRAT-RXN), EC 4.2.1.46
   dTDP-alpha-D-glucose -> dTDP-4-dehydro-6-deoxy-alpha-D-glucopyranose + H2O  (system)
   Genes: BP0109

dTDP-L-olivose biosynthesis
1. dTDP-glucose 4,6-dehydratase;dTDP-glucose-4,6-dehydratase;dTDP-D-glucose 4,6-dehydratase (DTDPGLUCDEHYDRAT-RXN), EC 4.2.1.46
   dTDP-alpha-D-glucose -> dTDP-4-dehydro-6-deoxy-alpha-D-glucopyranose + H2O  (system)
   Genes: BP0109

dTDP-L-megosamine biosynthesis
1. dTDP-glucose 4,6-dehydratase;dTDP-glucose-4,6-dehydratase;dTDP-D-glucose 4,6-dehydratase (DTDPGLUCDEHYDRAT-RXN), EC 4.2.1.46
   dTDP-alpha-D-glucose -> dTDP-4-dehydro-6-deoxy-alpha-D-glucopyranose + H2O  (system)
   Genes: BP0109

dTDP-beta-L-4-epi-vancosamine biosynthesis
1. dTDP-glucose 4,6-dehydratase;dTDP-glucose-4,6-dehydratase;dTDP-D-glucose 4,6-dehydratase (DTDPGLUCDEHYDRAT-RXN), EC 4.2.1.46
   dTDP-alpha-D-glucose -> dTDP-4-dehydro-6-deoxy-alpha-D-glucopyranose + H2O  (system)
   Genes: BP0109

dTDP-N-acetylthomosamine biosynthesis
1. dTDP-glucose 4,6-dehydratase;dTDP-glucose-4,6-dehydratase;dTDP-D-glucose 4,6-dehydratase (DTDPGLUCDEHYDRAT-RXN), EC 4.2.1.46
   dTDP-alpha-D-glucose -> dTDP-4-dehydro-6-deoxy-alpha-D-glucopyranose + H2O  (system)
   Genes: BP0109

dTDP-D-desosamine biosynthesis
1. dTDP-glucose 4,6-dehydratase;dTDP-glucose-4,6-dehydratase;dTDP-D-glucose 4,6-dehydratase (DTDPGLUCDEHYDRAT-RXN), EC 4.2.1.46
   dTDP-alpha-D-glucose -> dTDP-4-dehydro-6-deoxy-alpha-D-glucopyranose + H2O  (system)
   Genes: BP0109

dTDP-L-mycarose biosynthesis
1. dTDP-glucose 4,6-dehydratase;dTDP-glucose-4,6-dehydratase;dTDP-D-glucose 4,6-dehydratase (DTDPGLUCDEHYDRAT-RXN), EC 4.2.1.46
   dTDP-alpha-D-glucose -> dTDP-4-dehydro-6-deoxy-alpha-D-glucopyranose + H2O  (system)
   Genes: BP0109

dTDP-6-deoxy-alpha-D-allose biosynthesis
1. dTDP-glucose 4,6-dehydratase;dTDP-glucose-4,6-dehydratase;dTDP-D-glucose 4,6-dehydratase (DTDPGLUCDEHYDRAT-RXN), EC 4.2.1.46
   dTDP-alpha-D-glucose -> dTDP-4-dehydro-6-deoxy-alpha-D-glucopyranose + H2O  (system)
   Genes: BP0109

dTDP-alpha-D-mycaminose biosynthesis
1. dTDP-glucose 4,6-dehydratase;dTDP-glucose-4,6-dehydratase;dTDP-D-glucose 4,6-dehydratase (DTDPGLUCDEHYDRAT-RXN), EC 4.2.1.46
   dTDP-alpha-D-glucose -> dTDP-4-dehydro-6-deoxy-alpha-D-glucopyranose + H2O  (system)
   Genes: BP0109

dTDP-3-acetamido-3,6-dideoxy-alpha-D-glucose biosynthesis
1. dTDP-glucose 4,6-dehydratase;dTDP-glucose-4,6-dehydratase;dTDP-D-glucose 4,6-dehydratase (DTDPGLUCDEHYDRAT-RXN), EC 4.2.1.46
   dTDP-alpha-D-glucose -> dTDP-4-dehydro-6-deoxy-alpha-D-glucopyranose + H2O  (system)
   Genes: BP0109

dTDP-N-acetylviosamine biosynthesis
1. dTDP-glucose 4,6-dehydratase;dTDP-glucose-4,6-dehydratase;dTDP-D-glucose 4,6-dehydratase (DTDPGLUCDEHYDRAT-RXN), EC 4.2.1.46
   dTDP-alpha-D-glucose -> dTDP-4-dehydro-6-deoxy-alpha-D-glucopyranose + H2O  (system)
   Genes: BP0109

dTDP-D-beta-fucofuranose biosynthesis
1. dTDP-glucose 4,6-dehydratase;dTDP-glucose-4,6-dehydratase;dTDP-D-glucose 4,6-dehydratase (DTDPGLUCDEHYDRAT-RXN), EC 4.2.1.46
   dTDP-alpha-D-glucose -> dTDP-4-dehydro-6-deoxy-alpha-D-glucopyranose + H2O  (system)
   Genes: BP0109

dTDP-4-O-demethyl-beta-L-noviose biosynthesis
1. dTDP-glucose 4,6-dehydratase;dTDP-glucose-4,6-dehydratase;dTDP-D-glucose 4,6-dehydratase (DTDPGLUCDEHYDRAT-RXN), EC 4.2.1.46
   dTDP-alpha-D-glucose -> dTDP-4-dehydro-6-deoxy-alpha-D-glucopyranose + H2O  (system)
   Genes: BP0109
2. dTDP-4-dehydrorhamnose 3,5-epimerase;dTDP-4-dehydro-6-deoxy-alpha-D-glucose 3,5-epimerase;dTDP-4-keto-6-deoxyglucose 3,5-epimerase;dTDP-4-dehydro-6-deoxy-glucose-3,5-epimerase (DTDPDEHYDRHAMEPIM-RXN), EC 5.1.3.13
   dTDP-4-dehydro-6-deoxy-alpha-D-glucopyranose -> dTDP-4-dehydro-beta-L-rhamnose  (system)
   Genes: BP0107

dTDP-L-rhamnose biosynthesis II
1. dTDP-glucose 4,6-dehydratase;dTDP-glucose-4,6-dehydratase;dTDP-D-glucose 4,6-dehydratase (DTDPGLUCDEHYDRAT-RXN), EC 4.2.1.46
   dTDP-alpha-D-glucose -> dTDP-4-dehydro-6-deoxy-alpha-D-glucopyranose + H2O  (system)
   Genes: BP0109

dTDP-3-acetamido-alpha-D-fucose biosynthesis
1. dTDP-glucose 4,6-dehydratase;dTDP-glucose-4,6-dehydratase;dTDP-D-glucose 4,6-dehydratase (DTDPGLUCDEHYDRAT-RXN), EC 4.2.1.46
   dTDP-alpha-D-glucose -> dTDP-4-dehydro-6-deoxy-alpha-D-glucopyranose + H2O  (system)
   Genes: BP0109

formate oxidation to CO2
1. NAD-dependent formate dehydrogenase (1.2.1.2-RXN), EC 1.2.1.2
   formate + NAD+ <-> CO2 + NADH  (system)
   Genes: BP1513

oxalate degradation III
1. NAD-dependent formate dehydrogenase (1.2.1.2-RXN), EC 1.2.1.2
   formate + NAD+ <-> CO2 + NADH  (system)
   Genes: BP1513

(Kdo)2-lipid A biosynthesis I
1. lauroyl acyltransferase (LAUROYLACYLTRAN-RXN), EC 2.3.1.241
   Dodecanoyl-ACP + alpha-Kdo-(2->4)-alpha-Kdo-(2->6)-lipid IVA -> Acyl carrier protein + alpha-Kdo-(2->4)-alpha-Kdo-(2->6)-(lauroyl)-lipid IVA  (system)
   Genes: BP3073

superpathway of (Kdo)2-lipid A biosynthesis
1. lauroyl acyltransferase (LAUROYLACYLTRAN-RXN), EC 2.3.1.241
   Dodecanoyl-ACP + alpha-Kdo-(2->4)-alpha-Kdo-(2->6)-lipid IVA -> Acyl carrier protein + alpha-Kdo-(2->4)-alpha-Kdo-(2->6)-(lauroyl)-lipid IVA  (system)
   Genes: BP3073

ethylbenzene degradation (anaerobic)
1. acetophenone carboxylase (RXN-1303), EC 6.4.1.8
   2 ATP + hydrogencarbonate + acetophenone + H2O -> 2 ADP + 3-oxo-3-phenylpropanoate + 2 H+ + 2 phosphate  (system)
   Genes: BP0753 or BP0822

3-dehydroquinate biosynthesis I
1. 3-deoxy-7-phosphoheptulonate synthase;DAHP synthase (DAHPSYN-RXN), EC 2.5.1.54
   D-erythrose 4-phosphate + phosphoenolpyruvate + H2O <-> 3-deoxy-D-arabino-heptulosonate 7-phosphate + phosphate  (system)
   Genes: BP2908
2. 3-dehydroquinate synthase (3-DEHYDROQUINATE-SYNTHASE-RXN), EC 4.2.3.4
   3-deoxy-D-arabino-heptulosonate 7-phosphate -> 3-dehydroquinate + phosphate  (system)
   Genes: BP3657

D-cycloserine biosynthesis
1. serine acetyltransferase;serine O-acetyltransferase (SERINE-O-ACETTRAN-RXN), EC 2.3.1.30
   acetyl-CoA + L-serine -> O-acetyl-L-serine + CoA  (system)
   Genes: BP1972

seleno-amino acid biosynthesis
1. serine acetyltransferase;serine O-acetyltransferase (SERINE-O-ACETTRAN-RXN), EC 2.3.1.30
   acetyl-CoA + L-serine -> O-acetyl-L-serine + CoA  (system)
   Genes: BP1972

daunorubicin biosynthesis
1. 3,5,7,9,11,13,15,17,19-nonaoxohenicosanoate reductase (RXN-14875)
   3,5,7,9,11,13,15,17,19-nonaoxohenicosanoyl-[acp] + NADPH + H+ -> 9-hydroxy-3,5,7,11,13,15,17,19-octaoxohenicosanoyl-[acp] + NADP+  (system)
   Genes: BP2726

aclacinomycin biosynthesis
1. 3,5,7,9,11,13,15,17,19-nonaoxohenicosanoate reductase (RXN-14875)
   3,5,7,9,11,13,15,17,19-nonaoxohenicosanoyl-[acp] + NADPH + H+ -> 9-hydroxy-3,5,7,11,13,15,17,19-octaoxohenicosanoyl-[acp] + NADP+  (system)
   Genes: BP2726

glycine biosynthesis II
1. glycine decarboxylase;glycine dehydrogenase (GCVP-RXN), EC 1.4.4.2
   glycine + PROTEIN-LIPOYLLYSINE + H+ <-> AMINOMETHYLDIHYDROLIPOYL-GCVH + CO2  (system)
   Genes: BP0197

taurine degradation IV
1. taurine dioxygenase (RXN0-299), EC 1.14.11.17
   2-oxoglutarate + oxygen + taurine -> CO2 + 2-aminoacetaldehyde + H+ + sulfite + succinate  (system)
   Genes: BP3455 or BP3856

2-acetamido-4-amino-2,4,6-trideoxy-alpha-D-galactosyl-diphospho-ditrans,octacis-undecaprenol biosynthesis
1. undecaprenyl-phosphate 2-acetamido-4-amino-2,4,6-trideoxy-alpha-D-galactose phosphotransferase;UDP-acetamido-4-amino-6-deoxygalactopyranose transferase (RXN-15377)
   UDP-2-acetamido-4-amino-2,4,6-trideoxy-alpha-D-galactose + di-trans,octa-cis-undecaprenyl phosphate -> 2-acetamido-4-amino-2,4,6-trideoxy-alpha-D-galactosyl-diphospho-ditrans,octacis-undecaprenol + UMP  (system)
   Genes: BP0087
   Evidence: PMID 23458065
2. UDP-N-acetylglucosamine C-6 dehydratase;UDP-N-acetylglucosamine 4,6-dehydratase (configuration-retaining) (RXN-13252), EC 4.2.1.135
   UDP-N-acetyl-alpha-D-glucosamine -> UDP-2-acetamido-2,6-dideoxy-alpha-D-xylo-hex4-ulose + H2O  (system)
   Genes: BP0082
   Evidence: PMID 6286454, 16286454, 21506607

mithramycin biosynthesis
1. (4S)-2-acetyl-3,4,8,10,11,12-hexahydroxy-1,4-dihydrotetracen-1-one monooxygenase (RXN-13389)
   (4S)-2-acetyl-3,4,8,10,11,12-hexahydroxy-1,4-dihydrotetracen-1-one + 2 NADPH + oxygen + 3 H+ -> 4-demethylpremithracinone + 2 NADP+ + H2O  (system)
   Genes: BP3131

guanylyl molybdenum cofactor biosynthesis
1. molybdenum cofactor guanylyltransferase (RXN0-262), EC 2.7.7.77
   MoO2-molybdopterin cofactor + GTP + H+ -> guanylyl molybdenum cofactor + diphosphate  (system)
   Genes: BP1466

urea degradation I
1. urea carboxylase (UREA-CARBOXYLASE-RXN), EC 6.3.4.6
   ATP + CO2 + urea + H2O -> ADP + urea-1-carboxylate + 2 H+ + phosphate  (system)
   Genes: BP0151
2. allophanate hydrolase (ALLOPHANATE-HYDROLASE-RXN), EC 3.5.1.54
   urea-1-carboxylate + 3 H+ + H2O -> 2 ammonium + 2 CO2  (system)
   Genes: BP0151

CDP-4-dehydro-3,6-dideoxy-D-glucose biosynthesis
1. CDP-4-dehydro-6-deoxyglucose reductase (1.17.1.1-RXN), EC 1.17.1.1
   CDP-4-dehydro-6-deoxy-D-glucose + NADH-P-OR-NOP + H+ -> CDP-4-dehydro-3,6-dideoxy-D-glucose + NAD(P)+ + H2O  (system)
   Genes: BP0362 or BP1817

adenosine deoxyribonucleotides de novo biosynthesis
1. dADP kinase (DADPKIN-RXN), EC 2.7.4.6
   ATP + dADP -> ADP + dATP  (system)
   Genes: BP2202

adenosine deoxyribonucleotides de novo biosynthesis II
1. dADP kinase (DADPKIN-RXN), EC 2.7.4.6
   ATP + dADP -> ADP + dATP  (system)
   Genes: BP2202

protein O-glycosylation (bacterial)
1. galactosaminyl-alpha1,3-N,N'-diacetylbacillosaminyl-alpha1-diphospho-di-trans,octa-cis-undecaprenol synthase (RXN-13314)
   N,N'-diacetyl-alpha-D-bacillosaminyl-diphospho-tri-trans,hepta-cis-undecaprenol + UDP-alpha-D-galactose -> galactosaminyl-alpha1,3-N,N'-diacetylbacillosaminyl-alpha1-diphospho-di-trans,octa-cis-undecaprenol + H+ + UDP  (system)
   Genes: BP3143
   Evidence: PMID 21542610

ammonia assimilation cycle I
1. glutamate synthase (NADH-dependent) (GLUTAMATE-SYNTHASE-NADH-RXN), EC 1.4.1.14
   2-oxoglutarate + L-glutamine + NADH + H+ -> 2 L-glutamate + NAD+  (system)
   Genes: BP3753 or BP3754

L-glutamate biosynthesis IV
1. glutamate synthase (NADH-dependent) (GLUTAMATE-SYNTHASE-NADH-RXN), EC 1.4.1.14
   2-oxoglutarate + L-glutamine + NADH + H+ -> 2 L-glutamate + NAD+  (system)
   Genes: BP3753 or BP3754

ketogluconate metabolism
1. 2,5-diketo-D-gluconate reductase;2,5-didehydrogluconate reductase (2-keto-L-gulonate forming) (RXN0-7020), EC 1.1.1.346
   2,5-didehydro-D-gluconate + NADPH + H+ -> 2-keto-L-gulonate + NADP+  (system)
   Genes: BP0900 or BP1609
   Evidence: PMID 3597405, 10427017, 9618487

L-ascorbate biosynthesis VI (engineered pathway)
1. 2,5-diketo-D-gluconate reductase;2,5-didehydrogluconate reductase (2-keto-L-gulonate forming) (RXN0-7020), EC 1.1.1.346
   2,5-didehydro-D-gluconate + NADPH + H+ -> 2-keto-L-gulonate + NADP+  (system)
   Genes: BP0900 or BP1609
   Evidence: PMID 3597405, 10427017, 9618487
2. gluconate 2-dehydrogenase;D-gluconate dehydrogenase (GLUCONATE-2-DEHYDROGENASE-RXN), EC 1.1.99.3
   an oxidized electron carrier + D-gluconate -> 2-keto-D-gluconate + A(H2)  (system)
   Genes: BP0692

UDP-yelosamine biosynthesis
1. UDP-N-acetylglucosamine C-6 dehydratase;UDP-N-acetylglucosamine 4,6-dehydratase (configuration-retaining) (RXN-13252), EC 4.2.1.135
   UDP-N-acetyl-alpha-D-glucosamine -> UDP-2-acetamido-2,6-dideoxy-alpha-D-xylo-hex4-ulose + H2O  (system)
   Genes: BP0082
   Evidence: PMID 6286454, 16286454, 21506607

UDP-N-acetyl-alpha-D-fucosamine biosynthesis
1. UDP-N-acetylglucosamine C-6 dehydratase;UDP-N-acetylglucosamine 4,6-dehydratase (configuration-retaining) (RXN-13252), EC 4.2.1.135
   UDP-N-acetyl-alpha-D-glucosamine -> UDP-2-acetamido-2,6-dideoxy-alpha-D-xylo-hex4-ulose + H2O  (system)
   Genes: BP0082
   Evidence: PMID 6286454, 16286454, 21506607

UDP-N,N'-diacetylbacillosamine biosynthesis
1. UDP-N-acetylglucosamine C-6 dehydratase;UDP-N-acetylglucosamine 4,6-dehydratase (configuration-retaining) (RXN-13252), EC 4.2.1.135
   UDP-N-acetyl-alpha-D-glucosamine -> UDP-2-acetamido-2,6-dideoxy-alpha-D-xylo-hex4-ulose + H2O  (system)
   Genes: BP0082
   Evidence: PMID 6286454, 16286454, 21506607

UDP-N-acetyl-alpha-D-quinovosamine biosynthesis
1. UDP-N-acetylglucosamine C-6 dehydratase;UDP-N-acetylglucosamine 4,6-dehydratase (configuration-retaining) (RXN-13252), EC 4.2.1.135
   UDP-N-acetyl-alpha-D-glucosamine -> UDP-2-acetamido-2,6-dideoxy-alpha-D-xylo-hex4-ulose + H2O  (system)
   Genes: BP0082
   Evidence: PMID 6286454, 16286454, 21506607

L-lactaldehyde degradation (aerobic)
1. L-lactate dehydrogenase (L-LACTDEHYDROGFMN-RXN)
   ETR-Quinones + (S)-lactate -> ETR-Quinols + pyruvate  (system)
   Genes: BP0484
   Evidence: PMID 15911532

L-lysine degradation VIII
1. L-lysine 6-dehydrogenase;L-lysine epsilon-dehydrogenase (RXN-8808)
   L-lysine + NAD+ + H2O -> (S)-2-amino-6-oxohexanoate + ammonium + NADH + H+  (system)
   Genes: BP3682

glycocholate metabolism (bacteria)
1. cholate 7alpha-hydroxy dehydrogenase;7-alpha-hydroxysteroid dehydrogenase (7-ALPHA-HYDROXYSTEROID-DEH-RXN), EC 1.1.1.159
   cholate + NAD+ -> 3alpha,12alpha-dihydroxy-7-oxo-5beta-cholan-24-oate + NADH + H+  (system)
   Genes: BP1645

L-cysteine degradation II
1. L-cysteine desulfhydrase (RXN-15129)
   L-cysteine -> 2-aminoprop-2-enoate + hydrogen sulfide + H+  (system)
   Genes: BP0112 or BP0815 or BP0958

sulfoquinovosyl diacylglycerol biosynthesis
1. sulfoquinovosyldiacylglycerol synthase;UDP-sulfoquinovose:DAG sulfoquinovosyltransferase (RXN-1224)
   1,2-Diacyl-sn-glycerol + UDP-alpha-D-sulfoquinovopyranose -> H+ + SULFOQUINOVOSYLDIACYLGLYCEROL + UDP  (system)
   Genes: BP3069

cardiolipin biosynthesis II
1. phosphatidylglycerophosphate synthase;phosphatidylglycerolphosphate synthase;CDP-diacylglycerol--glycerol-3-phosphate 3-phosphatidyltransferase;CDP-diacylglycerol glycerol-3-phosphate 3-phosphatidyltransferase (PHOSPHAGLYPSYN-RXN), EC 2.7.8.5
   CDP-DAG + sn-glycerol 3-phosphate -> CMP + 1-(3-sn-phosphatidyl)-sn-glycerol 3-phosphate + H+  (system)
   Genes: BP2082

cardiolipin biosynthesis III
1. phosphatidylglycerophosphate synthase;phosphatidylglycerolphosphate synthase;CDP-diacylglycerol--glycerol-3-phosphate 3-phosphatidyltransferase;CDP-diacylglycerol glycerol-3-phosphate 3-phosphatidyltransferase (PHOSPHAGLYPSYN-RXN), EC 2.7.8.5
   CDP-DAG + sn-glycerol 3-phosphate -> CMP + 1-(3-sn-phosphatidyl)-sn-glycerol 3-phosphate + H+  (system)
   Genes: BP2082
2. cardiolipin synthase (RXN0-7012)
   L-1-PHOSPHATIDYL-ETHANOLAMINE + L-1-PHOSPHATIDYL-GLYCEROL -> CARDIOLIPIN + ethanolamine  (system)
   Genes: BP3092

phosphatidylglycerol biosynthesis I (plastidic)
1. phosphatidylglycerophosphate synthase;phosphatidylglycerolphosphate synthase;CDP-diacylglycerol--glycerol-3-phosphate 3-phosphatidyltransferase;CDP-diacylglycerol glycerol-3-phosphate 3-phosphatidyltransferase (PHOSPHAGLYPSYN-RXN), EC 2.7.8.5
   CDP-DAG + sn-glycerol 3-phosphate -> CMP + 1-(3-sn-phosphatidyl)-sn-glycerol 3-phosphate + H+  (system)
   Genes: BP2082

phosphatidylglycerol biosynthesis II (non-plastidic)
1. phosphatidylglycerophosphate synthase;phosphatidylglycerolphosphate synthase;CDP-diacylglycerol--glycerol-3-phosphate 3-phosphatidyltransferase;CDP-diacylglycerol glycerol-3-phosphate 3-phosphatidyltransferase (PHOSPHAGLYPSYN-RXN), EC 2.7.8.5
   CDP-DAG + sn-glycerol 3-phosphate -> CMP + 1-(3-sn-phosphatidyl)-sn-glycerol 3-phosphate + H+  (system)
   Genes: BP2082

phospholipid remodeling (phosphatidylethanolamine, yeast)
1. glycerophosphodiester phosphodiesterase;L-1-glycerophophorylethanolamine phosphodiesterase (RXN-14160), EC 3.1.4.46, 3.1.4.2
   sn-glycero-3-phosphoethanolamine + H2O -> ethanolamine + sn-glycerol 3-phosphate + H+  (system)
   Genes: BP1731
   Evidence: PMID 18083802

sulfolactate degradation I
1. R-sulfolactate oxidoreductase (RXN-11690), EC 1.1.1.338
   (2R)-3-sulfolactate + NADP+ <-> 3-sulfopyruvate + NADPH + H+  (system)
   Genes: BP2521

pyrimidine deoxyribonucleosides salvage
1. thymidylate synthase;dTMP synthase;5,10-methylenetetrahydrofolate:dUMP C-methyltransferase (THYMIDYLATESYN-RXN), EC 2.1.1.45
   dUMP + (-)CH2H4folate -> DIHYDROFOLATE-GLU-N + dTMP  (system)
   Genes: BP3154

tunicamycin biosynthesis
1. UTP pyrophosphatase;UTP diphosphatase (RXN-14139), EC 3.6.1.9
   UTP + H2O -> diphosphate + H+ + UMP  (system)
   Genes: BP2314
   Evidence: PMID 12218018

acetate formation from acetyl-CoA III (succinate)
1. succinyl-CoA:acetate CoA-transferase;acetyl:succinate CoA-transferase;succinyl-CoA:CoA transferase (RXN-8807), EC 2.8.3.18
   acetate + succinyl-CoA <-> acetyl-CoA + succinate  (system)
   Genes: BP2031

polyhydroxydecanoate biosynthesis
1. (R)-specific enoyl-CoA hydratase;D-specific enoyl-CoA hydratase;trans-2-enoyl-CoA hydratase 2;D-3-hydroxyacyl-CoA hydro-lyase (RXN-7699), EC 4.2.1.119
   D-3-HYDROXYACYL-COA <-> trans-2,3-dehydroacyl-CoA + H2O  (system)
   Genes: BP3201

suberin monomers biosynthesis
1. feruloyl-CoA synthetase;ferulate coenzyme A ligase (6.2.1.34-RXN), EC 6.2.1.34
   ATP + CoA + ferulate -> AMP + feruloyl-CoA + diphosphate  (system)
   Genes: BP2870

ferulate degradation
1. feruloyl-CoA synthetase;ferulate coenzyme A ligase (6.2.1.34-RXN), EC 6.2.1.34
   ATP + CoA + ferulate -> AMP + feruloyl-CoA + diphosphate  (system)
   Genes: BP2870

cis-zeatin biosynthesis
1. tRNA dimethylallyltransferase;tRNA(i6A37) synthase (RXN0-6274), EC 2.5.1.75
   dimethylallyl diphosphate + 16S -rRNA adenine -> 2-methylthio-N-dimethylallyladenosine37 in tRNA + diphosphate  (system)
   Genes: BP0243

tetrapyrrole biosynthesis II (from glycine)
1. porphobilinogen synthase (PORPHOBILSYNTH-RXN), EC 4.2.1.24
   2 5-aminolevulinate -> porphobilinogen + H+ + 2 H2O  (system)
   Genes: BP3648
2. porphobilinogen deaminase;hydroxymethylbilane synthase (OHMETHYLBILANESYN-RXN), EC 2.5.1.61
   4 porphobilinogen + H2O -> 4 ammonium + preuroporphyrinogen  (system)
   Genes: BP2537

furfural degradation
1. furoyl-CoA dehydrogenase (2-FUROYL-COA-DEHYDROGENASE-RXN), EC 1.3.99.8
   an oxidized electron carrier + 2-furoyl-CoA + H2O -> A(H2) + S-(5-hydroxy-2-furoyl)-CoA  (system)
   Genes: BP0684A

fatty acid beta-oxidation III (unsaturated, odd number)
1. Delta3-cis-Delta2-trans-enoyl-CoA isomerase;dodecenoyl-CoA D-isomerase;enoyl-CoA (cis)-(trans) isomerase;d3,d2-Enoyl-CoA Isomerase;3,2-trans-enoyl-CoA isomerase (ENOYL-COA-DELTA-ISOM-RXN), EC 5.3.3.8
   CIS-DELTA3-ENOYL-COA <-> trans-2,3-dehydroacyl-CoA  (system)
   Genes: BP3305

thiamine diphosphate biosynthesis IV (eukaryotes)
1. thiamine phosphate synthase;thiamine monophosphate pyrophosphorylase;TMP diphosphorylase;thiamine-phosphate diphosphorylase (THI-P-SYN-RXN), EC 2.5.1.3
   4-amino-2-methyl-5-(diphosphomethyl)pyrimidine + H+ + 4-methyl-5-(2-phosphooxyethyl)thiazole -> diphosphate + thiamine phosphate  (system)
   Genes: BP0316

naphthalene degradation (aerobic)
1. naphthalene dioxygenase;naphthalene 1,2-dioxygenase (NAPHTHALENE-12-DIOXYGENASE-RXN), EC 1.14.12.12
   NADH + naphthalene + oxygen + H+ -> (1R,2S)-1,2-dihydronaphthalene-1,2-diol + NAD+  (system)
   Genes: BP0586

preQ0 biosynthesis
1. 7-cyano-7-deazaguanine synthase (RXN-12093), EC 6.3.4.20
   ammonium + ATP + 7-carboxy-7-deazaguanine -> preQ0 + ADP + H+ + phosphate + H2O  (system)
   Genes: BP0214

NAD/NADP-NADH/NADPH cytosolic interconversion (yeast)
1. NAD kinase;NAD(+) kinase (NAD-KIN-RXN), EC 2.7.1.23
   ATP + NAD+ -> ADP + NADP+ + H+  (system)
   Genes: BP2505

(R)-cysteate degradation
1. (2R)-3-sulfolactate dehydrogenase;(R)-sulfolactate dehydrogenase (R230-RXN), EC 1.1.1.337
   (2R)-3-sulfolactate + NAD+ <-> 3-sulfopyruvate + NADH + H+  (system)
   Genes: BP2780
   Evidence: PMID 10850983, 11451450, 15758220

L-arginine degradation II (AST pathway)
1. succinylornithine transaminase (SUCCORNTRANSAM-RXN), EC 2.6.1.81
   2-oxoglutarate + N2-succinyl-L-ornithine <-> N2-succinyl-L-glutamate 5-semialdehyde + L-glutamate  (system)
   Genes: BP0451 or BP3539

GDP-D-glycero-alpha-D-manno-heptose biosynthesis
1. D-sedoheptulose 7-phosphate isomerase (RXN0-4301), EC 5.3.1.28
   Sedoheptulose7-phosphate -> D-glycero-D-manno-heptose 7-phosphate  (system)
   Genes: BP0388

Lipid A-core biosynthesis
1. ADP-heptose:Kdo2-lipid A heptosyltransferase (RXN0-5118)
   ADP-L-glycero-beta-D-manno-heptose + alpha-D-Kdo-(2rarr4)-alpha-D-Kdo-(2rarr6)-lipid A -> ADP + heptosyl-Kdo2-lipid A + H+  (system)
   Genes: BP0094

methanofuran biosynthesis
1. 2-furaldehyde phosphate aminotransferase (RXN-8119), EC 2.6.1.108
   (5-formylfuran-3-yl)methyl phosphate + L-alanine -> [5-(aminomethyl)furan-3-yl]methyl phosphate + pyruvate  (system)
   Genes: BP1062

detoxification of reactive carbonyls in chloroplasts
1. methylglyoxal reductase (RXN0-4281)
   methylglyoxal + NADPH + H+ -> acetol + NADP+  (system)
   Genes: BP0900 or BP1609

methylglyoxal degradation III
1. methylglyoxal reductase (RXN0-4281)
   methylglyoxal + NADPH + H+ -> acetol + NADP+  (system)
   Genes: BP0900 or BP1609

rutin degradation
1. quercetin 2,3-dioxygenase (QUERCETIN-23-DIOXYGENASE-RXN), EC 1.13.11.24
   quercetin + oxygen -> 2-protocatechuoylphloroglucinolcarboxylate + carbon monoxide  (system)
   Genes: BP1600

uracil degradation III
1. malonic semialdehyde reductase;malonate semialdehyde reductase;3-hydroxypropionate:NADP+ oxidoreductase (RXN-8974), EC 1.1.1.298
   3-oxopropanoate + NADPH + H+ -> 3-hydroxypropanoate + NADP+  (system)
   Genes: BP1241 or BP1917 or BP2038

PRPP biosynthesis I
1. ribose-phosphate pyrophosphokinase;ribose-phosphate diphosphokinase (PRPPSYN-RXN), EC 2.7.6.1
   ATP + ribose-5-phosphate <-> AMP + H+ + 5-phospho-alpha-D-ribose 1-diphosphate  (system)
   Genes: BP3125

glutathione biosynthesis
1. glutathione synthetase (GLUTATHIONE-SYN-RXN), EC 6.3.2.3
   ATP + glycine + gamma-L-glutamyl-L-cysteine -> ADP + glutathione + H+ + phosphate  (system)
   Genes: BP1499

acetaldehyde biosynthesis I
1. alcohol dehydrogenase;ethanol dehydrogenase;NAD-dependent alcohol dehydrogenase;ethanol:NAD+ oxidoreductase (ALCOHOL-DEHYDROG-RXN), EC 1.1.1.1
   ethanol + NAD+ <-> acetaldehyde + NADH + H+  (system)
   Genes: BP2601

pyruvate fermentation to ethanol III
1. alcohol dehydrogenase;ethanol dehydrogenase;NAD-dependent alcohol dehydrogenase;ethanol:NAD+ oxidoreductase (ALCOHOL-DEHYDROG-RXN), EC 1.1.1.1
   ethanol + NAD+ <-> acetaldehyde + NADH + H+  (system)
   Genes: BP2601

pyruvate fermentation to ethanol II
1. alcohol dehydrogenase;ethanol dehydrogenase;NAD-dependent alcohol dehydrogenase;ethanol:NAD+ oxidoreductase (ALCOHOL-DEHYDROG-RXN), EC 1.1.1.1
   ethanol + NAD+ <-> acetaldehyde + NADH + H+  (system)
   Genes: BP2601

pyruvate fermentation to ethanol I
1. alcohol dehydrogenase;ethanol dehydrogenase;NAD-dependent alcohol dehydrogenase;ethanol:NAD+ oxidoreductase (ALCOHOL-DEHYDROG-RXN), EC 1.1.1.1
   ethanol + NAD+ <-> acetaldehyde + NADH + H+  (system)
   Genes: BP2601

ethanol degradation I
1. alcohol dehydrogenase;ethanol dehydrogenase;NAD-dependent alcohol dehydrogenase;ethanol:NAD+ oxidoreductase (ALCOHOL-DEHYDROG-RXN), EC 1.1.1.1
   ethanol + NAD+ <-> acetaldehyde + NADH + H+  (system)
   Genes: BP2601

urea degradation II
1. urease (UREASE-RXN), EC 3.5.1.5
   2 H+ + urea + H2O <-> 2 ammonium + CO2  (system)
   Genes: BP3168 or BP3169 or BP3171

glutathione-glutaredoxin redox reactions
1. glutathione reductase (GLUTATHIONE-REDUCT-NADPH-RXN), EC 1.8.1.7
   NADPH + glutathione disulfide + H+ -> 2 glutathione + NADP+  (system)
   Genes: BP2120

glutathione-peroxide redox reactions
1. glutathione reductase (GLUTATHIONE-REDUCT-NADPH-RXN), EC 1.8.1.7
   NADPH + glutathione disulfide + H+ -> 2 glutathione + NADP+  (system)
   Genes: BP2120

CMP-2-keto-3-deoxy-D-glycero-D-galacto-nononate biosynthesis
1. 2-keto-3-deoxy-D-glycero-D-galacto-nononate-9-phosphate phosphatase (RXN-9992), EC 3.1.3.103
   3-deoxy-D-glycero-D-galacto-nononate 9-phosphate + H2O -> 3-deoxy-D-glycero-D-galacto-non-2-ulopyranosonate + phosphate  (system)
   Genes: BP0700

indole-3-acetate degradation
1. anthranilate dioxygenase (1.14.12.1-RXN), EC 1.14.12.1
   anthranilate + NADH-P-OR-NOP + oxygen + 3 H+ -> ammonium + CO2 + catechol + NAD(P)+  (system)
   Genes: BP0585

anthranilate degradation I (aerobic)
1. anthranilate dioxygenase (1.14.12.1-RXN), EC 1.14.12.1
   anthranilate + NADH-P-OR-NOP + oxygen + 3 H+ -> ammonium + CO2 + catechol + NAD(P)+  (system)
   Genes: BP0585

2-nitrobenzoate degradation II
1. anthranilate dioxygenase (1.14.12.1-RXN), EC 1.14.12.1
   anthranilate + NADH-P-OR-NOP + oxygen + 3 H+ -> ammonium + CO2 + catechol + NAD(P)+  (system)
   Genes: BP0585

salidroside biosynthesis
1. tyramine oxidase (RXN-5821), EC 1.4.3.4
   oxygen + tyramine + H2O -> ammonium + hydrogen peroxide + (4-hydroxyphenyl)acetaldehyde  (system)
   Genes: BP0755
   Evidence: PMID 11729263, 7765483

glucose degradation (oxidative)
1. gluconate 2-dehydrogenase;D-gluconate dehydrogenase (GLUCONATE-2-DEHYDROGENASE-RXN), EC 1.1.99.3
   an oxidized electron carrier + D-gluconate -> 2-keto-D-gluconate + A(H2)  (system)
   Genes: BP0692

beta-(1,4)-mannan degradation
1. phosphomannomutase;phosphomannose mutase (PHOSMANMUT-RXN), EC 5.4.2.8
   alpha-D-mannose 1-phosphate <-> D-mannose-6-phosphate  (system)
   Genes: BP1970 or BP3141

L-ascorbate biosynthesis I (L-galactose pathway)
1. phosphomannomutase;phosphomannose mutase (PHOSMANMUT-RXN), EC 5.4.2.8
   alpha-D-mannose 1-phosphate <-> D-mannose-6-phosphate  (system)
   Genes: BP1970 or BP3141

beta-1,4-D-mannosyl-N-acetyl-D-glucosamine degradation
1. phosphomannomutase;phosphomannose mutase (PHOSMANMUT-RXN), EC 5.4.2.8
   alpha-D-mannose 1-phosphate <-> D-mannose-6-phosphate  (system)
   Genes: BP1970 or BP3141

salinosporamide A biosynthesis
1. chorismate mutase (CHORISMATEMUT-RXN), EC 5.4.99.5
   chorismate <-> prephenate  (system)
   Genes: BP0946

L-tyrosine biosynthesis III
1. chorismate mutase (CHORISMATEMUT-RXN), EC 5.4.99.5
   chorismate <-> prephenate  (system)
   Genes: BP0946

L-phenylalanine biosynthesis II
1. chorismate mutase (CHORISMATEMUT-RXN), EC 5.4.99.5
   chorismate <-> prephenate  (system)
   Genes: BP0946